Pathway: Sulfur relay system - Escherichia coli O55:H7 RM12579 (EPEC)
KEGG pathway elr04122
Organism: Escherichia coli O55:H7 RM12579 (EPEC) (Prokaryotes > Bacteria > Enterobacteria > Escherichia)
Projected from a reference pathway through KEGG orthologs, so not all of it need apply to this organism.
Only part of this genome's gene assignments is listed here.
Class: Genetic Information Processing > Folding, sorting and degradation

Ubiquitin and ubiquitin-like proteins (Ubls) are signalling messengers that control many cellular functions, such as cell proliferation, apoptosis, and DNA repair. It is suggested that Ub-protein modification evolved from prokaryotic sulfurtransfer systems. Molybdenum cofactor (Moco) and thiamin are sulfur-containing cofactors whose biosynthesis includes a key sulfur transfer step that uses unique sulfur carrier proteins, MoaD and ThiS. Ubiquitin, MoaD, and ThiS are all structurally related proteins whose C-termini are activated through adenylation by homologous E1-like enzymes. s2T biosynthesis may share similar chemistry with Moco and thiamin synthesis. In Saccharomyces cerevisiae, Urm1 and Uba4 function as part of a ubl protein conjugation system, though they have sequence homology to bacterial sulfur-transfer enzymes and the ability to function in sulfur transfer.

[Interactions and regulation (reference wiring, genes placed by orthology)]
ECO55CA74_15140 [iscS] activates sseA.
moaD binds ECO55CA74_05125 [moeB].
moaD activates moaE.
ECO55CA74_10585 [ynjE] is linked to ECO55CA74_15140 [iscS] (relation type not given).
ECO55CA74_15140 [iscS] activates ECO55CA74_05125 [moeB].
ECO55CA74_15140 [iscS] activates ECO55CA74_02600 [thiI].
ECO55CA74_02600 [thiI] binds ECO55CA74_23020 [thiF].

[Genes]
mnmA (ECO55CA74_06885): tRNA-specific 2-thiouridylase MnmA [K00566; EC 2.8.1.13]
sseA (ECO55CA74_15095): 3-mercaptopyruvate sulfurtransferase [K01011; EC 2.8.1.1, 2.8.1.2]
ECO55CA74_23020: Thiazole biosynthesis adenylyltransferase ThiF [K03148; EC 2.7.7.73]
ECO55CA74_02600: tRNA s(4)U8 sulfurtransferase [K03151; EC 2.8.1.4]
moaE (ECO55CA74_04915): molybdopterin guanine dinucleotide biosynthesis protein MoaE [K03635; EC 2.8.1.12]
moaD (ECO55CA74_04910): sulfur-carrier protein [K03636]
moaC (ECO55CA74_04905): molybdenum cofactor biosynthesis protein MoaC [K03637; EC 4.6.1.17]
ECO55CA74_04900: molybdenum cofactor biosynthesis protein B [K03638; EC 2.7.7.75]
moaA (ECO55CA74_04895): molybdenum cofactor biosynthesis protein A [K03639; EC 4.1.99.22]
mogA (ECO55CA74_00045): molybdenum cofactor biosynthesis protein MogA [K03831; EC 2.7.7.75]
ECO55CA74_15140: cysteine desulfurase [K04487; EC 2.8.1.7]
ECO55CA74_19325: sulfur transfer complex subunit TusD [K07235; EC 2.8.1.-]
ECO55CA74_10585: thiosulfate sulfurtransferase YnjE [K21028; EC 2.8.1.11]
ECO55CA74_05125: molybdopterin biosynthesis protein MoeB [K21029; EC 2.7.7.80]
